Pathway: Phenylalanine metabolism - Chryseobacterium sp. D764
KEGG pathway chrd00360
Organism: Chryseobacterium sp. D764 (Prokaryotes > Bacteria > Bacteroidota > Chryseobacterium)
Projected from a reference pathway through KEGG orthologs, so not all of it need apply to this organism.
Only part of this genome's gene assignments is listed here.
Class: Metabolism > Amino acid metabolism

Reactions:
Phenylacetyl-CoA => 2-(1,2-Epoxy-1,2-dihydrophenyl)acetyl-CoA. Phenylacetyl-CoA + Oxygen + NADPH + H+ <=> 2-(1,2-Epoxy-1,2-dihydrophenyl)acetyl-CoA + H2O + NADP+ (R09838, EC 1.14.13.149). Catalysed by ring-1,2-phenylacetyl-CoA epoxidase subunit PaaA: paaA (KYG33_17745); ring-1,2-phenylacetyl-CoA epoxidase subunit PaaB: paaB (KYG33_17750); ring-1,2-phenylacetyl-CoA epoxidase subunit PaaC: paaC (KYG33_17755); ring-1,2-phenylacetyl-CoA epoxidase subunit PaaD: paaJ (KYG33_17765).
2-Oxepin-2(3H)-ylideneacetyl-CoA => 3-Oxo-5,6-dehydrosuberyl-CoA semialdehyde. 2-Oxepin-2(3H)-ylideneacetyl-CoA + H2O <=> 3-Oxo-5,6-dehydrosuberyl-CoA semialdehyde (R09836, EC 3.3.2.12). Catalysed by oxepin-CoA hydrolase / 3-oxo-5,6-dehydrosuberyl-CoA semialdehyde dehydrogenase: paaZ (KYG33_17815).
3-Oxo-5,6-dehydrosuberyl-CoA semialdehyde => 3-Oxo-5,6-dehydrosuberyl-CoA. 3-Oxo-5,6-dehydrosuberyl-CoA semialdehyde + NADP+ + H2O <=> 3-Oxo-5,6-dehydrosuberyl-CoA + NADPH + H+ (R09820, EC 1.2.1.91). Catalysed by oxepin-CoA hydrolase / 3-oxo-5,6-dehydrosuberyl-CoA semialdehyde dehydrogenase: paaZ.
(3S)-3-Hydroxyadipyl-CoA => 3-Oxoadipyl-CoA. (3S)-3-Hydroxyadipyl-CoA + NAD+ <=> 3-Oxoadipyl-CoA + NADH + H+ (R06941, EC 1.1.1.157). Catalysed by 3-hydroxybutyryl-CoA dehydrogenase: KYG33_17775.
Phenylpyruvate <=> L-Phenylalanine. L-Phenylalanine + 2-Oxoglutarate <=> Phenylpyruvate + L-Glutamate (R00694, EC 2.6.1.9). Catalysed by histidinol-phosphate aminotransferase: hisC (KYG33_03090).
L-Phenylalanine => 2-Phenylacetamide. L-Phenylalanine + Oxygen <=> 2-Phenylacetamide + CO2 (R00698, EC 1.11.1.21). Catalysed by catalase-peroxidase: katG (KYG33_10650).
